Cardiolipin Biosynthesis CL(14:0/a-15:0/21:0/i-22:0) (SMP0662175)

Organism: Rattus norvegicus
Category: Metabolite Pathway / Metabolic
Propagated by homology from SMP0221659

Description
Cardiolipin (CL) is an important component of the inner mitochondrial membrane where it constitutes about 20% of the total lipid composition. It is essential for the optimal function of numerous enzymes that are involved in mitochondrial energy metabolism (Wikipedia). Cardiolipin biosynthesis occurs mainly in the mitochondria, but there also exists an alternative synthesis route for CDP-diacylglycerol that takes place in the endoplasmic reticulum. This second route may supplement this pathway. All membrane-localized enzymes are coloured dark green in the image. First, dihydroxyacetone phosphate (or glycerone phosphate) from glycolysis is used by the cytosolic enzyme glycerol-3-phosphate dehydrogenase [NAD(+)] to synthesize sn-glycerol 3-phosphate. Second, the mitochondrial outer membrane enzyme glycerol-3-phosphate acyltransferase esterifies an acyl-group to the sn-1 position of sn-glycerol 3-phosphate to form 1-acyl-sn-glycerol 3-phosphate (lysophosphatidic acid or LPA). Third, the enzyme 1-acyl-sn-glycerol-3-phosphate acyltransferase converts LPA into phosphatidic acid (PA or 1,2-diacyl-sn-glycerol 3-phosphate) by esterifying an acyl-group to the sn-2 position of the glycerol backbone. PA is then transferred to the inner mitochondrial membrane to continue cardiolipin synthesis. Fourth, magnesium-dependent phosphatidate cytidylyltransferase catalyzes the conversion of PA into CDP-diacylglycerol. Fifth, CDP-diacylglycerol--glycerol-3-phosphate 3-phosphatidyltransferase synthesizes phosphatidylglycerophosphate (PGP). Sixth, phosphatidylglycerophosphatase and protein-tyrosine phosphatase dephosphorylates PGP to form phosphatidylglycerol (PG). Last, cardiolipin synthase catalyzes the synthesis of cardiolipin by transferring a phosphatidyl group from a second CDP-diacylglycerol to PG. It requires a divalent metal cation cofactor.

References
PMID 15057822, PMID 22673903, PMID 15489334, PMID 15632090